A KEGG organism pathway
Organism: Mycobacterium sp. JS623 (Prokaryotes > Bacteria > Actinomycetota > Mycobacterium)
Derived from the reference map by orthology, which does not show that the pathway is active here.

Genes
Mycsm_03773: proteasome ATPase [K13527]
Mycsm_03766: proteasome, alpha subunit, bacterial type [K03432; EC 3.4.25.1]
Mycsm_03767: proteasome endopeptidase complex, beta component [K03433; EC 3.4.25.1]

This pathway is Proteasome - Mycobacterium sp. JS623.
KEGG pathway msa03050
Class: Genetic Information Processing > Folding, sorting and degradation

The proteasome is a protein-destroying apparatus involved in many essential cellular functions, such as regulation of cell cycle, cell differentiation, signal transduction pathways, antigen processing for appropriate immune responses, stress signaling, inflammatory responses, and apoptosis. It is capable of degrading a variety of cellular proteins in a rapid and timely fashion and most substrate proteins are modified by ubiquitin before their degradation by the proteasome. The proteasome is a large protein complex consisting of a proteolytic core called the 20S particle and ancillary factors that regulate its activity in various ways. The most common form is the 26S proteasome containing one 20S core particle and two 19S regulatory particles that enable the proteasome to degrade ubiquitinated proteins by an ATP-dependent mechanism. Another form is the immunoproteasome containing two 11S regulatory particles, PA28 alpha and PA28 beta, which are induced by interferon gamma under the conditions of intensified immune response. Other regulatory particles include PA28 gamma and PA200. Although PA28 gamma also belongs to a family of activators of the 20S proteasome, it is localized within the nucleus and forms a homoheptamer. PA28 gamma has been implicated in the regulation of cell cycle progression and apoptosis. PA200 has been identified as a large nuclear protein that stimulates proteasomal hydrolysis of peptides.
